Valine, leucine and isoleucine biosynthesis in Streptococcus mutans OMZ175
Subsystem of 857099.9 (emmamglass/PATHGENN), a genome-scale metabolic model of Streptococcus mutans OMZ175. It holds 17 reactions and 12 genes.
The model file names no subsystems; reactions are grouped by the subsystem or pathway that their identifiers have in BiGG, VMH, KEGG or MetaCyc, so a group may be only a fragment of its pathway.
Identifiers like smu:SMU_1382 are KEGG genes, often of other species, which seem to stand in for this genome's matching genes.

1. (R)-2-Methylmalate Hydro-Lyase, EC 4.2.1.35
   D-Citramalate <-> H2O + Citraconate  (cytosol)
   Genes: smu:SMU_1382 or smu:SMU_1381

2. 2-methylmaleate hydratase
   H2O + Citraconate <-> D-erythro-3-Methylmalate  (cytosol)
   Genes: smu:SMU_1382 or smu:SMU_1381

3. (2R,3S)-3-methylmalate:NAD+ oxidoreductase, EC 1.1.1.85
   NAD + D-erythro-3-Methylmalate -> NADH + CO2 + 2-Oxobutyrate  (cytosol)
   Genes: smc:SmuNN2025_0726

4. Acetolactate Synthase, EC 2.2.1.6
   Pyruvate + H+ + 2-Oxobutyrate <-> CO2 + 2-Aceto-2-hydroxybutanoate  (cytosol)
   Genes: smut:SMUGS5_06480 or smu:SMU_232 or smu:SMU_231

5. (S)-2-Aceto-2-hydroxybutanoate:NADP+ oxidoreductase (isomerizing), EC 1.1.1.86, 5.4.99.3
   2-Aceto-2-hydroxybutanoate <-> (R)-3-Hydroxy-3-methyl-2-oxopentanoate  (cytosol)
   Genes: smu:SMU_233

6. (R)-2,3-Dihydroxy-3-methylpentanoate:NADP+ oxidoreductase, EC 1.1.1.86
   NADP + 2,3-Dihydroxy-3-methylvalerate <-> NADPH + H+ + (R)-3-Hydroxy-3-methyl-2-oxopentanoate  (cytosol)
   Genes: smu:SMU_233

7. Isopropylmalate Isomerase, EC 4.2.1.33
   3-Isopropylmalate <-> H2O + 2-Isopropylmaleate  (cytosol)
   Genes: smu:SMU_1382 or smu:SMU_1381

8. Isopropylmalate Isomerase, EC 4.2.1.33
   2-Isopropylmalate <-> 2-Isopropylmaleate + H2O  (cytosol)
   Genes: smu:SMU_1382 or smu:SMU_1381

9. (S)-2-acetolactate pyruvate-lyase (carboxylating), EC 2.2.1.6, 4.1.3.18
   2 Pyruvate + H+ -> CO2 + (2S)-2-hydroxy-2-methyl-3-oxobutanoate  (cytosol)
   Genes: smut:SMUGS5_06480 or smu:SMU_232 or smu:SMU_231

10. (R)-2,3-Dihydroxy-3-methylbutanoate:NADP+ oxidoreductase (isomerizing), EC 1.1.1.86
   NADPH + H+ + (2S)-2-hydroxy-2-methyl-3-oxobutanoate <-> NADP + (2R)-2,3-dihydroxy-3-methylbutanoate  (cytosol)
   Genes: smu:SMU_233

11. (R)-2,3-Dihydroxy-3-methylbutanoate hydro-lyase, EC 4.2.1.9
   (2R)-2,3-dihydroxy-3-methylbutanoate -> H2O + 3-Methyl-2-oxobutanoate  (cytosol)
   Genes: smc:SmuNN2025_1864

12. 2-Isopropylmalate Synthase, EC 2.3.3.13, 4.1.3.12
   3-Methyl-2-oxobutanoate + H2O + Acetyl-CoA -> CoA + H+ + 2-Isopropylmalate  (cytosol)
   Genes: ere:EUBREC_2332 or smj:SMULJ23_0719

13. Valine--Pyruvate Aminotransferase, EC 2.6.1.66
   Pyruvate + L-Valine <-> L-Alanine + 3-Methyl-2-oxobutanoate  (cytosol)
   Genes: lrn:CMV25_06685 or smut:SMUGS5_08205

14. (S)-2-Acetolactate methylmutase, EC 1.1.1.86, 5.4.99.3
   (2S)-2-hydroxy-2-methyl-3-oxobutanoate <-> 2-Oxo-3-hydroxyisovalerate  (cytosol)
   Genes: smu:SMU_233

15. (R)-2,3-Dihydroxy-3-methylbutanoate:NADP+ oxidoreductase, EC 1.1.1.86
   NADP + 2,3-Dihydroxy-isovalerate <-> NADPH + H+ + 2-Oxo-3-hydroxyisovalerate  (cytosol)
   Genes: smu:SMU_233

16. Dihydroxy-Acid Dehydratase, EC 4.2.1.9
   2,3-Dihydroxy-3-methylvalerate -> H2O + 3MOP  (cytosol)
   Genes: smc:SmuNN2025_1864

17. (2R,3S)-3-isopropylmalate:NAD+ oxidoreductase, EC 1.1.1.85
   NAD + 3-Isopropylmalate <-> 2-isopropyl-3-oxosuccinate + NADH + H+  (cytosol)
   Genes: smc:SmuNN2025_0726